Phospholipid Biosynthesis CL(15:0cycw5/18:1(9Z)/15:0cycw5/14:0) (SMP0001177, PW001161)

Organism: Escherichia coli
Category: Metabolite Pathway / Metabolic

Summary
Phospholipids are membrane components in E. coli. The major phospholipids of E. coli are phosphatidylethanolamine, phosphatidylglycerol, and cardiolipin. All phospholipids contain sn-glycerol-3-phosphate esterified with fatty acids at the sn-1 and sn-2 positions. The reaction starts from a glycerone phosphate (dihydroxyacetone phosphate) produced in glycolysis. The glycerone phosphate is transformed into an sn-glycerol 3-phosphate (glycerol 3 phosphate) by NADPH-driven glycerol-3-phosphate dehydrogenase. sn-Glycerol 3-phosphate is transformed to a 1-acyl-sn-glycerol 3-phosphate (lysophosphatidic acid). This can be achieved by an sn-glycerol-3-phosphate acyltransferase that interacts either with a long-chain acyl-CoA or with an acyl-[acp]. The 1-acyl-sn-glycerol 3-phosphate is transformed into a 1,2-diacyl-sn-glycerol 3-phosphate (phosphatidic acid) through a 1-acylglycerol-3-phosphate O-acyltransferase. This compound is then converted into a CPD-diacylglycerol through a CTP phosphatidate cytididyltransferase. CPD-diacylglycerol can be transformed either into an L-1-phosphatidylserine or an L-1-phosphatidylglycerol-phosphate through a phosphatidylserine synthase or a phosphatidylglycerophosphate synthase, respectively. The L-1-phosphatidylserine transforms into L-1-phosphatidylethanolamine through a phosphatidylserine decarboxylase. On the other hand, L-1-phosphatidylglycerol-phosphate gets transformed into an L-1-phosphatidyl-glycerol through a phosphatidylglycerophosphatase. These 2 products combine to produce a cardiolipin and an ethanolamine. The L-1 phosphatidyl-glycerol can also interact with cardiolipin synthase resulting in a glycerol and a cardiolipin.

Proteins
1-acyl-sn-glycerol-3-phosphate acyltransferase (plsC, P26647); Glycerol-3-phosphate dehydrogenase [NAD(P)+] (gpsA, P0A6S7); Phosphatidylglycerophosphatase A (pgpA, P18200); CDP-diacylglycerol--serine O-phosphatidyltransferase (pssA, P23830); Acyl carrier protein (acpP, P0A6A8); Glycerol-3-phosphate acyltransferase (plsB, P0A7A7); CDP-diacylglycerol--glycerol-3-phosphate 3-phosphatidyltransferase (pgsA, P0ABF8); cardiolipin synthase c (clsC, P75919); Phosphatidate cytidylyltransferase (cdsA, P0ABG1); Phosphatidylserine decarboxylase proenzyme (psd, P0A8K1); Phosphatidylglycerophosphatase B (pgpB, P0A924)

Metabolites
CDP-DG(19:1(9Z)/18:1(9Z)); CL(15:0cyclo/18:1(9Z)/15:0cyclo/14:0); Carbon dioxide; Coenzyme A; Cytidine monophosphate; Cytidine triphosphate; DG(19:1(9Z)/18:1(9Z)/0:0); Dihydroxyacetone phosphate; Ethanolamine; Glycerol 3-phosphate; Hydrogen Ion; L-Serine; LPA(18:1(9Z)/0:0); NADP; NADPH; Octadecenoyl-CoA (N-C18:1CoA); PE(18:1(9Z)/15:0); PG(15:0/14:0(3-OH)); PGP(14:0/14:0); PGP(18:1(9Z)/18:1(9Z)); PS(18:1(9Z)/16:0); PS(19:iso/18:1(9Z)); Phosphate; Pyrophosphate; Stearoyl-CoA; Water

Steps
1. Water + PGP(14:0/14:0) => PG(15:0/14:0(3-OH)) + Phosphate; enzyme: phosphatidylglycerophosphatase (pgpB, pgpA)
2. Dihydroxyacetone phosphate + Hydrogen Ion + NADPH => NADP + Glycerol 3-phosphate; enzyme: glycerol-3-phosphate dehydrogenase (aerobic) (gpsA); EC 1.1.1.94
3. Acyl carrier protein (acpP) + Glycerol 3-phosphate => Acyl carrier protein (acpP) + LPA(18:1(9Z)/0:0); enzyme: Glycerol-3-phosphate acyltransferase (plsB)
4. LPA(18:1(9Z)/0:0) + Stearoyl-CoA => Coenzyme A + DG(19:1(9Z)/18:1(9Z)/0:0); enzyme: 1-acyl-sn-glycerol-3-phosphate acyltransferase (plsC)
5. Cytidine triphosphate + Hydrogen Ion + DG(19:1(9Z)/18:1(9Z)/0:0) => CDP-DG(19:1(9Z)/18:1(9Z)) + Pyrophosphate; enzyme: Phosphatidate cytidylyltransferase (cdsA)
6. CDP-DG(19:1(9Z)/18:1(9Z)) + Glycerol 3-phosphate => Cytidine monophosphate + Hydrogen Ion + PGP(18:1(9Z)/18:1(9Z)); enzyme: CDP-diacylglycerol--glycerol-3-phosphate 3-phosphatidyltransferase (pgsA)
7. CDP-DG(19:1(9Z)/18:1(9Z)) + L-Serine => Cytidine monophosphate + Hydrogen Ion + PS(19:iso/18:1(9Z)); enzyme: CDP-diacylglycerol--serine O-phosphatidyltransferase (pssA)
8. Acyl carrier protein (acpP) + LPA(18:1(9Z)/0:0) => Acyl carrier protein (acpP) + DG(19:1(9Z)/18:1(9Z)/0:0); enzyme: 1-acyl-sn-glycerol-3-phosphate acyltransferase (plsC)
9. Octadecenoyl-CoA (N-C18:1CoA) + Glycerol 3-phosphate => Coenzyme A + LPA(18:1(9Z)/0:0); enzyme: Glycerol-3-phosphate acyltransferase (plsB)
10. Hydrogen Ion + PS(18:1(9Z)/16:0) => PE(18:1(9Z)/15:0) + Carbon dioxide; enzyme: Phosphatidylserine decarboxylase proenzyme (psd)
11. PG(15:0/14:0(3-OH)) + PE(18:1(9Z)/15:0) => Ethanolamine + CL(15:0cyclo/18:1(9Z)/15:0cyclo/14:0); enzyme: cardiolipin synthase c (clsC)

Linked pathways
glycolysis and pyruvate dehydrogenase (SMP00807)

References
PMID 26443744, PMID 8041620, PMID 9278503, PMID 16738553, PMID 10074094, PMID 6251087, PMID 6997313, PMID 1557036, PMID 2995358, PMID 2002065, PMID 9205837, PMID 3042771, PMID 7610040, PMID 3003065, PMID 8195097, PMID 9097040, PMID 2846511, PMID 8940025